Cardiolipin Biosynthesis CL(12:0/12:0/16:0/20:1(11Z)) (SMP0005157, PW005955)

Organism: Saccharomyces cerevisiae
Category: Metabolic

Steps:
1. Hydrogen Ion + Glycerone phosphate + NADPH => NADP + Glycerol 3-phosphate
2. (2E)-Hexadecenoyl-CoA + Glycerol 3-phosphate => Coenzyme A + 1-palmitoylglycerol 3-phosphate; catalysed by Glycerol-3-phosphate O-acyltransferase (GPT2, SCT1)
3. Palmityl-CoA + 1-palmitoylglycerol 3-phosphate => Coenzyme A + PA(12:0/12:0); catalysed by oleoyl-CoA: lysophosphatidate acyltransferase (LOA1, ALE1, TGL4, SLC1, TGL5)
4. Transport: PA(12:0/12:0) [Endoplasmic Reticulum] => PA(12:0/12:0) [Mitochondrial Outer Membrane]; transporter: ERMES COMPLEX (MMM1, MDM12, MDM10, MDM34)
5. Transport: PA(12:0/12:0) [Mitochondrial Outer Membrane] => PA(12:0/12:0) [Inner Membrane]; transporter: Ups1/Mdm35p heterodimer (UPS1, MDM35)
6. Cytidine triphosphate + Hydrogen Ion + PA(12:0/12:0) => CDP-DG(12:0/12:0) + Pyrophosphate; catalysed by Phosphatidate cytidylyltransferase (CDS1, TAM41); EC 2.7.7.41
7. CDP-DG(12:0/12:0) + Glycerol 3-phosphate => Cytidine monophosphate + PGP(12:0/12:0) + Hydrogen Ion; catalysed by CDP-diacylglycerol--glycerol-3-phosphate 3-phosphatidyltransferase (PGS1); EC 2.7.8.5
8. Water + PGP(12:0/12:0) => PG(12:0/12:0) + Phosphate; catalysed by Phosphatidylglycerophosphatase GEP4, mitochondrial (GEP4); EC 3.1.3.27
9. PG(12:0/12:0) + CDP-DG(16:0/20:1(11Z)) => Cytidine monophosphate + Hydrogen Ion + CL(12:0/12:0/16:0/20:1(11Z)); catalysed by Cardiolipin synthase (CMP-forming) (CRD1); EC 2.7.8.41
10. CL(12:0/12:0/16:0/20:1(11Z)) => CL(12:0/12:0/16:0/20:1(11Z)) (the change is not specified)
11. CL(12:0/12:0/16:0/20:1(11Z)) => 1-MLCL(0:0/12:0/12:0/16:0); catalysed by lipase Cldp1 (CENPK1137D_3078)
12. 1-MLCL(0:0/12:0/12:0/16:0) => 2-MLCL(12:0/12:0/16:0/0:0)
13. 2-MLCL(12:0/12:0/16:0/0:0) => 2-MLCL(12:0/12:0/16:0/0:0) (the change is not specified)
14. 2-MLCL(12:0/12:0/16:0/0:0) => CL(12:0/12:0/16:0/20:1(11Z)); catalysed by transacylase Taz1p (CENPK1137D_1833)

Proteins:
Glycerol-3-phosphate O-acyltransferase 2 (GPT2, P36148); Glycerol-3-phosphate O-acyltransferase 1 (SCT1, P32784); acyl-CoA:lyso-phospholipid acyltransferase (ALE1, Q08548); Probable 1-acyl-sn-glycerol-3-phosphate acyltransferase (SLC1, P33333); Lipase 4 (TGL4, P36165); Lysophosphatidic acid:oleoyl-CoA acyltransferase 1 (LOA1, Q06508); Lipase 5 (TGL5, Q12043); CDP-diacylglycerol--glycerol-3-phosphate 3-phosphatidyltransferase (PGS1, P25578); Phosphatidate cytidylyltransferase, mitochondrial (TAM41, P53230); Phosphatidylglycerophosphatase GEP4, mitochondrial (GEP4, P38812); Protein UPS1, mitochondrial (UPS1, Q05776); Mitochondrial distribution and morphology protein 34 (MDM34, P53083); Phosphatidate cytidylyltransferase (CDS1, P38221); Mitochondrial distribution and morphology protein 35 (MDM35, O60200); Maintenance of mitochondrial morphology protein 1 (MMM1, P41800); Mitochondrial distribution and morphology protein 10 (MDM10, P18409); Mitochondrial distribution and morphology protein 12 (MDM12, Q92328); Cardiolipin synthase (CMP-forming) (CRD1, Q07560); lipase Cldp1 (CENPK1137D_3078, N1P9W4); transacylase Taz1p (CENPK1137D_1833, N1NWI7)

Metabolites:
(2E)-Hexadecenoyl-CoA; 1-MLCL(0:0/12:0/12:0/16:0); 1-palmitoylglycerol 3-phosphate; 2-MLCL(12:0/12:0/16:0/0:0); CDP-DG(12:0/12:0); CDP-DG(16:0/20:1(11Z)); CL(12:0/12:0/16:0/20:1(11Z)); Coenzyme A; Cytidine monophosphate; Cytidine triphosphate; Glycerol 3-phosphate; Glycerone phosphate; Hydrogen Ion; NADP; NADPH; PA(12:0/12:0); PG(12:0/12:0); PGP(12:0/12:0); Palmityl-CoA; Phosphate; Pyrophosphate; Water

Summary:
The biosynthesis of cardiolipin (CL) begins in the endoplasmic reticulum. Glycerone phosphate interacts with an NADPH resulting in the release of NADP and glycerol 3-phosphate. Glycerol 3-phosphate reacts with glycerol-3-phosphate O-acyltransferase resulting in the release of 1-acyl-sn-glycerol 3-phosphate (lysophosphatidic acid or LysoPA). The resulting compound reacts with an acyl-CoA via lysophosphatidate acyltransferase, resulting in the release of a phosphatidic acid (PA or 1,2-diacyl-sn-glycerol 3-phosphate). Phosphatidic acid is transported to the mitochondrial outer membrane. Once in, it gets transported into the mitochondrial inner membrane. The phosphatidic acid reacts with cytidine triphosphate through a phosphatidate cytidyltransferase resulting in the release of a CDP-diacylglycerol (CDP-DG). The resulting compound reacts with a glycerol 3-phosphate through a CDP-diacylglycerol-glycerol-3-phosphate 3-phosphatidyltransferase resulting in the release of cytidine monophosphate and phosphatidylglycerophosphate (PGP). PGP reacts with phosphatidylglycerophosphatase GEP4 resulting in the release of phosphatidylglycerol (PG). PG reacts with a CDP-DG through a cardiolipin synthase resulting in the release of CL and cytidine monophosphate. Cardiolipin remodelling begins with the removal of an acyl chain to form 1-monolysocardiolipin (1-MLCL) via the lipase Cld1p. This is followed by the enzyme Taz1p transferring an acyl chain from a phospholipid (e.g. phosphatidylcholine) to reform cardiolipin.